Streptomycin biosynthesis in Lactiplantibacillus plantarum
Subsystem of Lactobacillus plantarum strain A6 (Tjmoutinho/Lactobacillus), a genome-scale metabolic model of Lactiplantibacillus plantarum. It holds 7 reactions and 8 genes.
The model file names no subsystems; reactions are grouped by the subsystem or pathway that their identifiers have in BiGG, VMH, KEGG or MetaCyc, so a group may be only a fragment of its pathway.

1. dTTP:alpha-D-glucose-1-phosphate thymidylyltransferase, EC 2.7.7.24
   Glucose-1-phosphate + TTP <=> PPi + dTDPglucose  (cytosol)
   Genes: 1590_._547_._peg_._1630

2. dTDPglucose 4,6-hydro-lyase, EC 4.2.1.46
   dTDPglucose => H2O + dTDP-4-oxo-6-deoxy-D-glucose  (cytosol)
   Genes: 1590_._547_._peg_._1632

3. dTDP-4-dehydro-6-deoxy-D-glucose 3,5-epimerase, EC 5.1.3.13
   dTDP-4-oxo-6-deoxy-D-glucose <=> dTDP-4-oxo-L-rhamnose  (cytosol)
   Genes: 1590_._547_._peg_._1631

4. dTDP-6-deoxy-L-mannose:NADP+ 4-oxidoreductase, EC 1.1.1.133
   NADP + dTDP-rhamnose <=> NADPH + H+ + dTDP-4-oxo-L-rhamnose  (cytosol)
   Genes: 1590_._547_._peg_._1633 or 1590_._547_._peg_._1633

5. 1D-myo-Inositol 3-phosphate phosphohydrolase, EC 3.1.3.25
   H2O + Inositol 3-phosphate => Phosphate + L-Inositol  (cytosol)
   Genes: 1590_._547_._peg_._2975

6. ATP:streptomycin 6-phosphotransferase, EC 2.7.1.72
   ATP + Streptomycin <=> ADP + Streptomycin 6-phosphate  (cytosol)
   Genes: 1590_._547_._peg_._16 or 1590_._547_._peg_._931

7. ATP:D-glucose 6-phosphotransferase, EC 2.7.1.1, 2.7.1.2
   ATP + D-Glucose <=> ADP + H+ + D-glucose-6-phosphate  (cytosol)
   Genes: 1590_._547_._peg_._261